iCTH669 (maranasgroup/ctRBA): Transport of unknown mechanism
Organism: an organism or community that the file does not name
3 reactions and 2 genes.
The model file names no subsystems; reactions are grouped by the subsystem or pathway that their identifiers have in BiGG, VMH, KEGG or MetaCyc, so a group may be only a fragment of its pathway.

- 2 Oxoglutarate c [cytosol] ⇌ 2 Oxoglutarate e [extracellular space]. alpha-ketogluterate transport via diffusion, encoded by spontaneous_reaction.
- Succinate_c [cytosol] ⇌ Succinate_e [extracellular space]. succinate transport via diffusion, encoded by spontaneous_reaction.
- H plus e [extracellular space] + Phosphate_e [extracellular space] → H plus c [cytosol] + Phosphate_c [cytosol]. inorganic phosphate transporter, encoded by GenBank_phosphate_transporter_Clo1313_0551.